A KEGG organism pathway
Organism: Plasmodium falciparum Dd2 (Eukaryotes > Protists > Alveolates > Apicomplexans)
Derived from the reference map by orthology, which does not show that the pathway is active here.

Genes:
  PFDG_03999: hypothetical protein [K08489]
  PFDG_00051: hypothetical protein [K08515]
  PFDG_03222: hypothetical protein [K08516]

Name of this pathway: SNARE interactions in vesicular transport - Plasmodium falciparum Dd2
KEGG pathway pfd04130
Class: Genetic Information Processing > Folding, sorting and degradation
